Fatty acid metabolism - Microbulbifer sp. SH-1
KEGG pathway micl01212
Organism: Microbulbifer sp. SH-1 (Prokaryotes > Bacteria > other Gammaproteobacteria > Microbulbifer)
Derived from the reference map by orthology, which does not show that the pathway is active here.
Only part of this genome's gene assignments is listed here.
Class: Pathway map

beta-Oxidation (module M00087, complete in this genome)
1) Palmitoyl-CoA => trans-Hexadec-2-enoyl-CoA. Palmitoyl-CoA + FAD <=> trans-Hexadec-2-enoyl-CoA + FADH2 (R01279, EC 1.3.8.7). Catalysed by acyl-CoA dehydrogenase: GNX18_07140.
2) trans-Hexadec-2-enoyl-CoA <=> (S)-3-Hydroxyhexadecanoyl-CoA. (S)-3-Hydroxyhexadecanoyl-CoA <=> trans-Hexadec-2-enoyl-CoA + H2O (R04738, EC 4.2.1.17). Catalysed by 3-hydroxyacyl-CoA dehydrogenase / enoyl-CoA hydratase / 3-hydroxybutyryl-CoA epimerase / enoyl-CoA isomerase: fadB (GNX18_06350).
3) (S)-3-Hydroxyhexadecanoyl-CoA <=> 3-Oxopalmitoyl-CoA. (S)-3-Hydroxyhexadecanoyl-CoA + NAD+ <=> 3-Oxopalmitoyl-CoA + NADH + H+ (R04737, EC 1.1.1.35). Catalysed by 3-hydroxyacyl-CoA dehydrogenase / enoyl-CoA hydratase / 3-hydroxybutyryl-CoA epimerase / enoyl-CoA isomerase: fadB.
4) 3-Oxopalmitoyl-CoA <=> Tetradecanoyl-CoA + Acetyl-CoA. Tetradecanoyl-CoA + Acetyl-CoA <=> CoA + 3-Oxopalmitoyl-CoA (R03991, EC 2.3.1.16). Catalysed by acetyl-CoA acyltransferase: GNX18_07110.
5) Tetradecanoyl-CoA => trans-Tetradec-2-enoyl-CoA. Tetradecanoyl-CoA + FAD <=> trans-Tetradec-2-enoyl-CoA + FADH2 (R03990, EC 1.3.8.7). Catalysed by acyl-CoA dehydrogenase: GNX18_07140.
6) trans-Tetradec-2-enoyl-CoA <=> (S)-3-Hydroxytetradecanoyl-CoA. (S)-3-Hydroxytetradecanoyl-CoA <=> trans-Tetradec-2-enoyl-CoA + H2O (R04740, EC 4.2.1.17). Catalysed by 3-hydroxyacyl-CoA dehydrogenase / enoyl-CoA hydratase / 3-hydroxybutyryl-CoA epimerase / enoyl-CoA isomerase: fadB.
7) (S)-3-Hydroxytetradecanoyl-CoA <=> 3-Oxotetradecanoyl-CoA. (S)-3-Hydroxytetradecanoyl-CoA + NAD+ <=> 3-Oxotetradecanoyl-CoA + NADH (R04739, EC 1.1.1.35). Catalysed by 3-hydroxyacyl-CoA dehydrogenase / enoyl-CoA hydratase / 3-hydroxybutyryl-CoA epimerase / enoyl-CoA isomerase: fadB.
8) 3-Oxotetradecanoyl-CoA <=> Lauroyl-CoA + Acetyl-CoA. Lauroyl-CoA + Acetyl-CoA <=> CoA + 3-Oxotetradecanoyl-CoA (R03858, EC 2.3.1.16). Catalysed by acetyl-CoA acyltransferase: GNX18_07110.
9) Lauroyl-CoA => 2-trans-Dodecenoyl-CoA. Lauroyl-CoA + FAD <=> 2-trans-Dodecenoyl-CoA + FADH2 (R03857, EC 1.3.8.7). Catalysed by acyl-CoA dehydrogenase: GNX18_07140.
10) 2-trans-Dodecenoyl-CoA <=> (S)-3-Hydroxydodecanoyl-CoA. (S)-3-Hydroxydodecanoyl-CoA <=> 2-trans-Dodecenoyl-CoA + H2O (R04170, EC 4.2.1.17). Catalysed by 3-hydroxyacyl-CoA dehydrogenase / enoyl-CoA hydratase / 3-hydroxybutyryl-CoA epimerase / enoyl-CoA isomerase: fadB.
11) (S)-3-Hydroxydodecanoyl-CoA <=> 3-Oxododecanoyl-CoA. (S)-3-Hydroxydodecanoyl-CoA + NAD+ <=> 3-Oxododecanoyl-CoA + NADH + H+ (R04741, EC 1.1.1.35). Catalysed by 3-hydroxyacyl-CoA dehydrogenase / enoyl-CoA hydratase / 3-hydroxybutyryl-CoA epimerase / enoyl-CoA isomerase: fadB.
12) 3-Oxododecanoyl-CoA <=> Decanoyl-CoA + Acetyl-CoA. Decanoyl-CoA + Acetyl-CoA <=> CoA + 3-Oxododecanoyl-CoA (R04742, EC 2.3.1.16). Catalysed by acetyl-CoA acyltransferase: GNX18_07110.
13) Decanoyl-CoA => trans-Dec-2-enoyl-CoA. Decanoyl-CoA + FAD <=> trans-Dec-2-enoyl-CoA + FADH2 (R04754, EC 1.3.8.7). Catalysed by acyl-CoA dehydrogenase: GNX18_07140.
14) trans-Dec-2-enoyl-CoA <=> (S)-Hydroxydecanoyl-CoA. (S)-Hydroxydecanoyl-CoA <=> trans-Dec-2-enoyl-CoA + H2O (R04744, EC 4.2.1.17). Catalysed by 3-hydroxyacyl-CoA dehydrogenase / enoyl-CoA hydratase / 3-hydroxybutyryl-CoA epimerase / enoyl-CoA isomerase: fadB.
15) (S)-Hydroxydecanoyl-CoA <=> 3-Oxodecanoyl-CoA. Reaction R04743.
16) 3-Oxodecanoyl-CoA <=> Octanoyl-CoA + Acetyl-CoA. Octanoyl-CoA + Acetyl-CoA <=> CoA + 3-Oxodecanoyl-CoA (R03778, EC 2.3.1.16). Catalysed by acetyl-CoA acyltransferase: GNX18_07110.
17) Octanoyl-CoA => trans-Oct-2-enoyl-CoA. Octanoyl-CoA + FAD <=> trans-Oct-2-enoyl-CoA + FADH2 (R03777, EC 1.3.8.7). Catalysed by acyl-CoA dehydrogenase: GNX18_07140.
18) trans-Oct-2-enoyl-CoA <=> (S)-3-Hydroxyoctanoyl-CoA. (S)-3-Hydroxyoctanoyl-CoA <=> trans-Oct-2-enoyl-CoA + H2O (R04746, EC 4.2.1.17). Catalysed by 3-hydroxyacyl-CoA dehydrogenase / enoyl-CoA hydratase / 3-hydroxybutyryl-CoA epimerase / enoyl-CoA isomerase: fadB.
19) (S)-3-Hydroxyoctanoyl-CoA <=> 3-Oxooctanoyl-CoA. (S)-3-Hydroxyoctanoyl-CoA + NAD+ <=> 3-Oxooctanoyl-CoA + NADH + H+ (R04745, EC 1.1.1.35). Catalysed by 3-hydroxyacyl-CoA dehydrogenase / enoyl-CoA hydratase / 3-hydroxybutyryl-CoA epimerase / enoyl-CoA isomerase: fadB.
20) 3-Oxooctanoyl-CoA <=> Hexanoyl-CoA + Acetyl-CoA. Hexanoyl-CoA + Acetyl-CoA <=> CoA + 3-Oxooctanoyl-CoA (R04747, EC 2.3.1.16). Catalysed by acetyl-CoA acyltransferase: GNX18_07110.
21) Hexanoyl-CoA => trans-Hex-2-enoyl-CoA. Hexanoyl-CoA + FAD <=> trans-Hex-2-enoyl-CoA + FADH2 (R04751, EC 1.3.8.7). Catalysed by acyl-CoA dehydrogenase: GNX18_07140.
22) trans-Hex-2-enoyl-CoA <=> (S)-Hydroxyhexanoyl-CoA. (S)-Hydroxyhexanoyl-CoA <=> trans-Hex-2-enoyl-CoA + H2O (R04749, EC 4.2.1.17). Catalysed by 3-hydroxyacyl-CoA dehydrogenase / enoyl-CoA hydratase / 3-hydroxybutyryl-CoA epimerase / enoyl-CoA isomerase: fadB.
23) (S)-Hydroxyhexanoyl-CoA <=> 3-Oxohexanoyl-CoA. (S)-Hydroxyhexanoyl-CoA + NAD+ <=> 3-Oxohexanoyl-CoA + NADH + H+ (R04748, EC 1.1.1.35). Catalysed by 3-hydroxyacyl-CoA dehydrogenase / enoyl-CoA hydratase / 3-hydroxybutyryl-CoA epimerase / enoyl-CoA isomerase: fadB.
24) 3-Oxohexanoyl-CoA <=> Butanoyl-CoA + Acetyl-CoA. Acetyl-CoA + Butanoyl-CoA <=> CoA + 3-Oxohexanoyl-CoA (R01177, EC 2.3.1.16). Catalysed by acetyl-CoA acyltransferase: GNX18_07110.
25) Butanoyl-CoA <=> Crotonoyl-CoA. Butanoyl-CoA + FAD <=> FADH2 + Crotonoyl-CoA (R01175, EC 1.3.8.7). Catalysed by acyl-CoA dehydrogenase: GNX18_07140.
26) Crotonoyl-CoA <=> (S)-3-Hydroxybutanoyl-CoA. (S)-3-Hydroxybutanoyl-CoA <=> Crotonoyl-CoA + H2O (R03026, EC 4.2.1.17). Catalysed by 3-hydroxyacyl-CoA dehydrogenase / enoyl-CoA hydratase / 3-hydroxybutyryl-CoA epimerase / enoyl-CoA isomerase: fadB.
27) (S)-3-Hydroxybutanoyl-CoA <=> Acetoacetyl-CoA. (S)-3-Hydroxybutanoyl-CoA + NAD+ <=> Acetoacetyl-CoA + NADH + H+ (R01975, EC 1.1.1.35). Catalysed by 3-hydroxyacyl-CoA dehydrogenase / enoyl-CoA hydratase / 3-hydroxybutyryl-CoA epimerase / enoyl-CoA isomerase: fadB.
28) Acetoacetyl-CoA <=> Acetyl-CoA. 2 Acetyl-CoA <=> CoA + Acetoacetyl-CoA (R00238, EC 2.3.1.16). Catalysed by acetyl-CoA acyltransferase: GNX18_07110.

Fatty acid biosynthesis, elongation (module M00083, complete in this genome)
1) Acetyl-[acyl-carrier protein] + Malonyl-[acyl-carrier protein] => Acetoacetyl-[acp]. Acetyl-[acyl-carrier protein] + Malonyl-[acyl-carrier protein] <=> Acetoacetyl-[acp] + CO2 + Acyl-carrier protein (R04355, EC 2.3.1.179, 2.3.1.41). Catalysed by 3-oxoacyl-[acyl-carrier-protein] synthase I: fabB (GNX18_18165); 3-oxoacyl-[acyl-carrier-protein] synthase II: fabF (GNX18_04665).
2) Acetoacetyl-[acp] => (3R)-3-Hydroxybutanoyl-[acyl-carrier protein]. Reaction R04533.
3) (3R)-3-Hydroxybutanoyl-[acyl-carrier protein] => But-2-enoyl-[acyl-carrier protein]. (3R)-3-Hydroxybutanoyl-[acyl-carrier protein] <=> But-2-enoyl-[acyl-carrier protein] + H2O (R04428, EC 4.2.1.59). Catalysed by 3-hydroxyacyl-[acyl-carrier protein] dehydratase / trans-2-decenoyl-[acyl-carrier protein] isomerase: fabA (GNX18_18170); 3-hydroxyacyl-[acyl-carrier-protein] dehydratase: fabZ (GNX18_02355).
4) But-2-enoyl-[acyl-carrier protein] => Butyryl-[acp]. Butyryl-[acp] + NAD+ <=> But-2-enoyl-[acyl-carrier protein] + NADH + H+ (R04429, EC 1.3.1.9). Catalysed by enoyl-[acyl-carrier protein] reductase / trans-2-enoyl-CoA reductase (NAD+): fabV (GNX18_19140).
5) Butyryl-[acp] + Malonyl-[acyl-carrier protein] => 3-Oxohexanoyl-[acp]. Butyryl-[acp] + Malonyl-[acyl-carrier protein] <=> 3-Oxohexanoyl-[acp] + CO2 + Acyl-carrier protein (R04952, EC 2.3.1.179, 2.3.1.41). Catalysed by 3-oxoacyl-[acyl-carrier-protein] synthase I: fabB; 3-oxoacyl-[acyl-carrier-protein] synthase II: fabF.
6) 3-Oxohexanoyl-[acp] => (3R)-3-Hydroxyhexanoyl-[acyl-carrier protein]. Reaction R04953.
7) (3R)-3-Hydroxyhexanoyl-[acyl-carrier protein] => trans-Hex-2-enoyl-[acp]. (3R)-3-Hydroxyhexanoyl-[acyl-carrier protein] <=> trans-Hex-2-enoyl-[acp] + H2O (R04954, EC 4.2.1.59). Catalysed by 3-hydroxyacyl-[acyl-carrier protein] dehydratase / trans-2-decenoyl-[acyl-carrier protein] isomerase: fabA; 3-hydroxyacyl-[acyl-carrier-protein] dehydratase: fabZ.
8) trans-Hex-2-enoyl-[acp] => Hexanoyl-[acp]. Hexanoyl-[acp] + NAD+ <=> trans-Hex-2-enoyl-[acp] + NADH + H+ (R04955, EC 1.3.1.9). Catalysed by enoyl-[acyl-carrier protein] reductase / trans-2-enoyl-CoA reductase (NAD+): fabV.
9) Hexanoyl-[acp] + Malonyl-[acyl-carrier protein] => 3-Oxooctanoyl-[acp]. Hexanoyl-[acp] + Malonyl-[acyl-carrier protein] <=> 3-Oxooctanoyl-[acp] + CO2 + Acyl-carrier protein (R04957, EC 2.3.1.179, 2.3.1.41). Catalysed by 3-oxoacyl-[acyl-carrier-protein] synthase I: fabB; 3-oxoacyl-[acyl-carrier-protein] synthase II: fabF.
10) 3-Oxooctanoyl-[acp] => (3R)-3-Hydroxyoctanoyl-[acyl-carrier protein]. Reaction R04536.
11) (3R)-3-Hydroxyoctanoyl-[acyl-carrier protein] => trans-Oct-2-enoyl-[acp]. (3R)-3-Hydroxyoctanoyl-[acyl-carrier protein] <=> trans-Oct-2-enoyl-[acp] + H2O (R04537, EC 4.2.1.59). Catalysed by 3-hydroxyacyl-[acyl-carrier protein] dehydratase / trans-2-decenoyl-[acyl-carrier protein] isomerase: fabA; 3-hydroxyacyl-[acyl-carrier-protein] dehydratase: fabZ.
12) trans-Oct-2-enoyl-[acp] => Octanoyl-[acp]. Octanoyl-[acp] + NAD+ <=> trans-Oct-2-enoyl-[acp] + NADH + H+ (R04958, EC 1.3.1.9). Catalysed by enoyl-[acyl-carrier protein] reductase / trans-2-enoyl-CoA reductase (NAD+): fabV.
13) Octanoyl-[acp] + Malonyl-[acyl-carrier protein] => 3-Oxodecanoyl-[acp]. Octanoyl-[acp] + Malonyl-[acyl-carrier protein] <=> 3-Oxodecanoyl-[acp] + CO2 + Acyl-carrier protein (R04960, EC 2.3.1.179, 2.3.1.41). Catalysed by 3-oxoacyl-[acyl-carrier-protein] synthase I: fabB; 3-oxoacyl-[acyl-carrier-protein] synthase II: fabF.
14) 3-Oxodecanoyl-[acp] => (3R)-3-Hydroxydecanoyl-[acyl-carrier protein]. Reaction R04534.
15) (3R)-3-Hydroxydecanoyl-[acyl-carrier protein] => trans-Dec-2-enoyl-[acp]. (3R)-3-Hydroxydecanoyl-[acyl-carrier protein] <=> trans-Dec-2-enoyl-[acp] + H2O (R04535, EC 4.2.1.59). Catalysed by 3-hydroxyacyl-[acyl-carrier protein] dehydratase / trans-2-decenoyl-[acyl-carrier protein] isomerase: fabA; 3-hydroxyacyl-[acyl-carrier-protein] dehydratase: fabZ.
16) trans-Dec-2-enoyl-[acp] => Decanoyl-[acp]. Decanoyl-[acp] + NAD+ <=> trans-Dec-2-enoyl-[acp] + NADH + H+ (R04961, EC 1.3.1.9). Catalysed by enoyl-[acyl-carrier protein] reductase / trans-2-enoyl-CoA reductase (NAD+): fabV.
17) Decanoyl-[acp] + Malonyl-[acyl-carrier protein] => 3-Oxododecanoyl-[acp]. Decanoyl-[acp] + Malonyl-[acyl-carrier protein] <=> 3-Oxododecanoyl-[acp] + CO2 + Acyl-carrier protein (R04963, EC 2.3.1.179, 2.3.1.41). Catalysed by 3-oxoacyl-[acyl-carrier-protein] synthase I: fabB; 3-oxoacyl-[acyl-carrier-protein] synthase II: fabF.
18) 3-Oxododecanoyl-[acp] => (3R)-3-Hydroxydodecanoyl-[acyl-carrier protein]. Reaction R04964.
19) (3R)-3-Hydroxydodecanoyl-[acyl-carrier protein] => trans-Dodec-2-enoyl-[acp]. (3R)-3-Hydroxydodecanoyl-[acyl-carrier protein] <=> trans-Dodec-2-enoyl-[acp] + H2O (R04965, EC 4.2.1.59). Catalysed by 3-hydroxyacyl-[acyl-carrier protein] dehydratase / trans-2-decenoyl-[acyl-carrier protein] isomerase: fabA; 3-hydroxyacyl-[acyl-carrier-protein] dehydratase: fabZ.
20) trans-Dodec-2-enoyl-[acp] => Dodecanoyl-[acyl-carrier protein]. Dodecanoyl-[acyl-carrier protein] + NAD+ <=> trans-Dodec-2-enoyl-[acp] + NADH + H+ (R04724, EC 1.3.1.9). Catalysed by enoyl-[acyl-carrier protein] reductase / trans-2-enoyl-CoA reductase (NAD+): fabV.
21) Dodecanoyl-[acyl-carrier protein] + Malonyl-[acyl-carrier protein] => 3-Oxotetradecanoyl-[acp]. Dodecanoyl-[acyl-carrier protein] + Malonyl-[acyl-carrier protein] <=> 3-Oxotetradecanoyl-[acp] + CO2 + Acyl-carrier protein (R04726, EC 2.3.1.179, 2.3.1.41). Catalysed by 3-oxoacyl-[acyl-carrier-protein] synthase I: fabB; 3-oxoacyl-[acyl-carrier-protein] synthase II: fabF.
22) 3-Oxotetradecanoyl-[acp] => (3R)-3-Hydroxytetradecanoyl-[acyl-carrier protein]. Reaction R04566.
23) (3R)-3-Hydroxytetradecanoyl-[acyl-carrier protein] => trans-Tetradec-2-enoyl-[acp]. (3R)-3-Hydroxytetradecanoyl-[acyl-carrier protein] <=> trans-Tetradec-2-enoyl-[acp] + H2O (R04568, EC 4.2.1.59). Catalysed by 3-hydroxyacyl-[acyl-carrier protein] dehydratase / trans-2-decenoyl-[acyl-carrier protein] isomerase: fabA; 3-hydroxyacyl-[acyl-carrier-protein] dehydratase: fabZ.
24) trans-Tetradec-2-enoyl-[acp] => Tetradecanoyl-[acp]. Tetradecanoyl-[acp] + NAD+ <=> trans-Tetradec-2-enoyl-[acp] + NADH + H+ (R04966, EC 1.3.1.9). Catalysed by enoyl-[acyl-carrier protein] reductase / trans-2-enoyl-CoA reductase (NAD+): fabV.
25) Tetradecanoyl-[acp] + Malonyl-[acyl-carrier protein] => 3-Oxohexadecanoyl-[acp]. Tetradecanoyl-[acp] + Malonyl-[acyl-carrier protein] <=> 3-Oxohexadecanoyl-[acp] + CO2 + Acyl-carrier protein (R04968, EC 2.3.1.179, 2.3.1.41). Catalysed by 3-oxoacyl-[acyl-carrier-protein] synthase I: fabB; 3-oxoacyl-[acyl-carrier-protein] synthase II: fabF.
26) 3-Oxohexadecanoyl-[acp] => (3R)-3-Hydroxypalmitoyl-[acyl-carrier protein]. Reaction R04543.
27) (3R)-3-Hydroxypalmitoyl-[acyl-carrier protein] => trans-Hexadec-2-enoyl-[acp]. (3R)-3-Hydroxypalmitoyl-[acyl-carrier protein] <=> trans-Hexadec-2-enoyl-[acp] + H2O (R04544, EC 4.2.1.59). Catalysed by 3-hydroxyacyl-[acyl-carrier protein] dehydratase / trans-2-decenoyl-[acyl-carrier protein] isomerase: fabA; 3-hydroxyacyl-[acyl-carrier-protein] dehydratase: fabZ.
28) trans-Hexadec-2-enoyl-[acp] => Hexadecanoyl-[acp]. Hexadecanoyl-[acp] + NAD+ <=> trans-Hexadec-2-enoyl-[acp] + NADH + H+ (R04969, EC 1.3.1.9). Catalysed by enoyl-[acyl-carrier protein] reductase / trans-2-enoyl-CoA reductase (NAD+): fabV.

Further reactions
- Acetyl-CoA => Malonyl-CoA. ATP + Acetyl-CoA + HCO3- <=> ADP + Orthophosphate + Malonyl-CoA (R00742, EC 6.4.1.2). Catalysed by acetyl-CoA carboxylase, biotin carboxylase subunit: accC (GNX18_11390).
- Malonyl-CoA => Malonyl-[acyl-carrier protein]. Malonyl-CoA + Acyl-carrier protein <=> CoA + Malonyl-[acyl-carrier protein] (R01626, EC 2.3.1.39). Catalysed by [acyl-carrier-protein] S-malonyltransferase: fabD (GNX18_04650).
- Hexadecanoyl-[acp] => 3-Oxostearoyl-[acp]. Hexadecanoyl-[acp] + Malonyl-[acyl-carrier protein] <=> 3-Oxostearoyl-[acp] + Acyl-carrier protein + CO2 (R07762, EC 2.3.1.179, 2.3.1.41). Catalysed by 3-oxoacyl-[acyl-carrier-protein] synthase I: fabB; 3-oxoacyl-[acyl-carrier-protein] synthase II: fabF.
- (3R)-3-Hydroxyoctadecanoyl-[acyl-carrier protein] => (2E)-Octadecenoyl-[acp]. (3R)-3-Hydroxyoctadecanoyl-[acyl-carrier protein] <=> (2E)-Octadecenoyl-[acp] + H2O (R07764, EC 2.3.1.-, 4.2.1.-). Catalysed by 3-hydroxyacyl-[acyl-carrier-protein] dehydratase: fabZ.

Modules complete in this genome
- Fatty acid biosynthesis, elongation (M00083)
- beta-Oxidation (M00087)
